Latilactobacillus_sakei_ELA214064_testmultiplegenomes (TheMEMOLab/SalmonMicrobialGenomeAtlas_SMGA): genome-scale metabolic model of Latilactobacillus sakei
File Latilactobacillus_sakei_ELA214064_testmultiplegenomes.mat in the GitHub repository TheMEMOLab/SalmonMicrobialGenomeAtlas_SMGA.

The model has 984 reactions, 950 metabolites and 543 genes. Metabolites by compartment: cytosol 824, extracellular space 126.
The model file names no subsystems; reactions are grouped by the subsystem or pathway that their identifiers have in BiGG, VMH, KEGG or MetaCyc, so a group may be only a fragment of its pathway.

Subsystems (reactions, genes):
- Reactions with no subsystem: 240, 188
- Transport: 138, 89
- Exchange/demand reaction: 123, 0
- Purine metabolism: 60, 53
- Pyrimidine metabolism: 54, 34
- Fatty acid biosynthesis: 35, 13
- Lipopolysaccharide biosynthesis: 16, 2
- Glycolysis / Gluconeogenesis: 15, 24
- Pentose phosphate pathway: 15, 13
- Porphyrin and chlorophyll metabolism: 13, 1
- Galactose metabolism: 13, 10
- Amino sugar and nucleotide sugar metabolism: 12, 15
- Ubiquinone and other terpenoid-quinone biosynthesis: 11, 2
- Terpenoid backbone biosynthesis: 10, 7
- Nicotinate and nicotinamide metabolism: 9, 6
- Pantothenate and CoA biosynthesis: 9, 6
- Alanine, aspartate and glutamate metabolism: 9, 11
- Glycine, serine and threonine metabolism: 9, 15
- Pentose and glucuronate interconversions: 9, 7
- Arginine and proline metabolism: 9, 7
- One carbon pool by folate: 9, 7
- Phenylalanine, tyrosine and tryptophan biosynthesis: 9, 6
- Peptidoglycan biosynthesis: 8, 6
- Pyruvate metabolism: 7, 8
- Thiamine metabolism: 7, 7
- Folate biosynthesis: 7, 6
- Cysteine and methionine metabolism: 6, 7
- Streptomycin biosynthesis: 6, 3
- Glycerophospholipid metabolism: 6, 6
- Fatty acid elongation: 6, 1
- biotin biosynthesis I: 6, 5
- Methane metabolism: 5, 4
- Exchange and demand reactions: 4, 0
- Glyoxylate and dicarboxylate metabolism: 4, 3
- Propanoate metabolism: 4, 8
- Fructose and mannose metabolism: 4, 4
- Lysine biosynthesis: 4, 2
- D-Glutamine and D-glutamate metabolism: 3, 3
- Glutathione metabolism: 3, 2
- Glycerolipid metabolism: 3, 7
- Nitrogen metabolism: 2, 0
- Riboflavin metabolism: 2, 1
- Vitamin B6 metabolism: 2, 1
- Phenylalanine metabolism: 2, 7
- Taurine and hypotaurine metabolism: 2, 4
- Starch and sucrose metabolism: 2, 2
- D-Alanine metabolism: 2, 3
- Phosphonate and phosphinate metabolism: 2, 2
- Carbon fixation in photosynthetic organisms: 2, 2
- Inositol phosphate metabolism: 2, 1
- Valine, leucine and isoleucine biosynthesis: 2, 1
- Lipoic acid metabolism: 2, 1
- superpathway of chorismate metabolism: 2, 0
- glycerol-3-phosphate to cytochrome bo oxidase electron transfer: 2, 1
- Lipid A-core biosynthesis (E. coli K-12): 2, 0
- Butanoate metabolism: 2, 2
- (aminomethyl)phosphonate degradation: 1, 1
- iron reduction and absorption: 1, 0
- pyruvate fermentation to acetate and lactate I: 1, 4
- Fatty Acid Degradation: 1, 1
- superoxide radicals degradation: 1, 1
- pentose phosphate pathway (oxidative branch) I: 1, 1
- Carbon fixation pathways in prokaryotes: 1, 1
- Valine, leucine and isoleucine degradation: 1, 1
- glycerol degradation V: 1, 1
- sedoheptulose bisphosphate bypass: 1, 1
- Synthesis and degradation of ketone bodies: 1, 1
- Biosynthesis of siderophore group nonribosomal peptides: 1, 2
- Benzoate degradation: 1, 1
- Lysine degradation: 1, 0
- Tryptophan metabolism: 1, 0
- rubber biosynthesis: 1, 1
- poly(ribitol phosphate) wall teichoic acid biosynthesis I (B. subtilis): 1, 2
- Sulfur metabolism: 1, 2
- 1,3-propanediol biosynthesis (engineered): 1, 1
- glycerol degradation I: 1, 3
- long-chain fatty acid activation: 1, 0
- 9-decynoate biosynthesis: 1, 2
- enterobacterial common antigen biosynthesis: 1, 1
- ATP biosynthesis: 1, 7
- superpathway of methylglyoxal degradation: 1, 1
- aerobic respiration I (cytochrome c): 1, 4
- heterolactic fermentation: 1, 2
- base-degraded thiamine salvage: 1, 2
- thiamine diphosphate biosynthesis I (E. coli): 1, 1
- L-lysine degradation VII: 1, 0
- methanogenesis from H2 and CO2: 1, 2
- prenylated FMNH2 biosynthesis: 1, 1

Biomass reaction GramNegativeBiomass auto biomass: 40.1102 ATP + 35.5403 H2O + 0.00280616 Thiamine diphosphate + 0.00280616 Fe2+ + 0.00280616 Iron (Fe3+) + 0.00280616 Nicotinamide adenine dinucleotide + 0.00280616 Nicotinamide adenine dinucleotide phosphate + 0.00280616 Coenzyme A + 0.0908319 UTP + 0.00280616 FMN + 0.00280616 Flavin adenine dinucleotide oxidized + 0.00280616 Pyridoxal 5'-phosphate + 0.127801 L-Methionine + 0.00280616 S-Adenosyl-L-methionine + 0.179456 L-Serine + 0.219088 L-Glutamate + 0.219088 L-Glutamine + 0.135407 GTP + 0.200831 L-Aspartate + 0.50987 Glycine + 0.427934 L-Alanine + 0.00280616 UDP-N-acetyl-D-glucosamine + 0.200831 L-Asparagine + 0.00280616 Reduced glutathione + 0.00280616 Riboflavin + 0.246697 L-Arginine + 0.0841036 CTP + 0.154519 L-Phenylalanine + 0.120677 L-Tyrosine + 0.0761465 L-Cysteine + 0.00280616 5,6,7,8-Tetrahydrofolate + 0.00280616 10-Formyltetrahydrofolate + 0.211073 L-Threonine + 0.0189382 DATP + 0.184355 L-Proline + 0.0131061 DGTP + 0.0189382 DTTP + 0.0131061 DCTP + 0.285438 L-Lysine + 0.00280616 Siroheme + 0.00280616 Adenosylcobalamin + 0.0250106 Undecaprenyl diphosphate + 0.00280616 5-Methyltetrahydrofolate + 0.00280616 Protoheme + 0.00280616 Manganese + 0.00280616 Zinc + 0.00280616 Putrescine + 0.00280616 Spermidine + 0.00280616 Potassium + 0.00280616 Biotin + 0.375389 L-Leucine + 0.241799 L-Isoleucine + 0.0792636 L-Histidine + 0.00280616 ACP + 0.00280616 Calcium + 0.00280616 Copper + 0.00280616 Magnesium + 0.00280616 Sulfate + 0.0472019 L-Tryptophan + 0.352233 L-Valine + 0.00280616 Chloride + 0.00280616 Co2+ + 0.00280616 Ubiquinone-8 + 0.00280616 Menaquinone 8 + 0.00280616 2-Demethylmenaquinone 8 + 0.0250106 Core oligosaccharide lipid A + 0.0311453 Phosphatidylglycerol (dioctadecanoyl, n-C18:0) + 0.0311453 Phosphatidylethanolamine (dioctadecanoyl, n-C18:0) + 0.0250106 PGP + 0.0311453 Cardiolipin (tetraoctadecanoyl, n-C18:0) + proteinsynth + dnarep + rnatrans => 40 H+ + 40 ADP + 39.9972 Phosphate + Biomass: total + 0.484607 Diphosphate + 0.00280616 5,6-Dimethylbenzimidazole + 0.00280616 Cobinamide + 0.00280616 Apoprotein + 0.0250106 PGPm1